A KEGG organism pathway
Organism: Bdellovibrio bacteriovorus 109J (Prokaryotes > Bacteria > Bdellovibrionota > Bdellovibrio)
Projected from a reference pathway through KEGG orthologs, so not all of it need apply to this organism.

[Genes]
- EP01_15400: 30S ribosomal protein S1 [K02945]
- EP01_15950: 30S ribosomal protein S1 [K02945]
- EP01_11405: 30S ribosomal protein S2 [K02967]
- EP01_00175: 30S ribosomal protein S3 [K02982]
- EP01_00090: 30S ribosomal protein S4 [K02986]
- EP01_00875: 30S ribosomal protein S4 [K02986]
- EP01_00125: 30S ribosomal protein S5 [K02988]
- EP01_12185: 30S ribosomal protein S6 [K02990]
- EP01_00220: 30S ribosomal protein S7 [K02992]
- EP01_00140: 30S ribosomal protein S8 [K02994]
- EP01_14360: 30S ribosomal protein S9 [K02996]
- rpsJ (EP01_00210): 30S ribosomal protein S10 [K02946]
- EP01_00095: 30S ribosomal protein S11 [K02948]
- EP01_00225: 30S ribosomal protein S12 [K02950]
- EP01_00100: 30S ribosomal protein S13 [K02952]
- EP01_00145: 30S ribosomal protein S14 [K02954]
- EP01_03980: 30S ribosomal protein S15 [K02956]
- EP01_06615: 30S ribosomal protein S16 [K02959]
- EP01_00160: 30S ribosomal protein S17 [K02961]
- EP01_14820: 30S ribosomal protein S18 [K02963]
- EP01_00185: 30S ribosomal protein S19 [K02965]
- EP01_03590: 30S ribosomal protein S20 [K02968]
- EP01_13140: 30S ribosomal protein S21 [K02970]
- EP01_00260: 50S ribosomal protein L1 [K02863]
- rplB (EP01_00190): 50S ribosomal protein L2 [K02886]
- EP01_00205: 50S ribosomal protein L3 [K02906]
- EP01_00200: 50S ribosomal protein L4 [K02926]
- EP01_00150: 50S ribosomal protein L5 [K02931]
- EP01_00135: 50S ribosomal protein L6 [K02933]
- EP01_00250: 50S ribosomal protein L7 [K02935]
- EP01_12195: 50S ribosomal protein L9 [K02939]
- EP01_00255: 50S ribosomal protein L10 [K02864]
- EP01_00265: 50S ribosomal protein L11 [K02867]
- EP01_14355: 50S ribosomal protein L13 [K02871]
- EP01_00155: 50S ribosomal protein L14 [K02874]
- EP01_00115: 50S ribosomal protein L15 [K02876]
- EP01_00170: 50S ribosomal protein L16 [K02878]
- EP01_00080: 50S ribosomal protein L17 [K02879]
- EP01_00130: 50S ribosomal protein L18 [K02881]
- EP01_06590: 50S ribosomal protein L19 [K02884]
- EP01_04330: 50S ribosomal protein L20 [K02887]
- EP01_11740: 50S ribosomal protein L21 [K02888]
- EP01_00180: 50S ribosomal protein L22 [K02890]
- EP01_00195: 50S ribosomal protein L23 [K02892]
- EP01_14830: 50S ribosomal protein L24 [K02895]
- EP01_09685: 50S ribosomal protein L25 [K02897]
- EP01_11735: 50S ribosomal protein L27 [K02899]
- EP01_14825: hypothetical protein [K02902]
- EP01_00165: 50S ribosomal protein L29 [K02904]
- EP01_00120: 50S ribosomal protein L30 [K02907]
- EP01_12355: 50S ribosomal protein L31 type B [K02909]
- EP01_06105: 50S ribosomal protein L32 [K02911]
- EP01_08295: 50S ribosomal protein L33 [K02913]
- EP01_04325: 50S ribosomal protein L35 [K02916]
- EP01_04865: 16S ribosomal RNA [K01977]
- EP01_04875: 23S ribosomal RNA [K01980]
- EP01_04880: 5S ribosomal RNA [K01985]

This pathway is Ribosome - Bdellovibrio bacteriovorus 109J.
KEGG pathway bbac03010
Class: Genetic Information Processing > Translation
